Pathway: Cationic antimicrobial peptide (CAMP) resistance - Enterococcus faecium T110
KEGG pathway eft01503
Organism: Enterococcus faecium T110 (Prokaryotes > Bacteria > Bacilli > Enterococcus)
Genes are placed on KEGG's reference pathway by orthology. The organism may not use every step.
Class: Human Diseases > Drug resistance: antimicrobial

Cationic antimicrobial peptides (CAMPs) play an important role in host defense against microbial infection and are key components of the innate immune response. These are found among all classes of life ranging from prokaryotes to humans. In addition to the natural peptides, thousands of synthetic variants have been produced. CAMPs weaken the integrity of the bacterial inner and outer membranes and subsequently kill bacterial cells. On the other hand, bacteria have developed a number of mechanisms against CAMPs. These resistance mechanisms include decreased affinity to CAMPs by substitution of anionic cell surface constituents with cationic molecules; biosynthesis and crosslinking of cell envelope components; external trapping mechanisms that bind or neutralize the CAMPs by direct secretion of proteins, or the release of CAMPs binding molecules from the host cell surface; membrane efflux pumps; and production of peptidases.

Interactions and regulation (reference wiring, genes placed by orthology):
* Key: -> activation, -| inhibition, => induced expression, =| repressed expression, --- binding, -+- dissociation, ..> indirect effect, -/- lost interaction, ... state change.
* M395_09930 [dltD] --- M395_09940 [dltB]
* M395_09935 [dltC] --- D-Alanine

Genes:
* M395_03560: cell wall hydrolase [K01448; EC 3.5.1.28]
* M395_07970: peptidylprolyl isomerase [K03767; EC 5.2.1.8]
* M395_09945: D-alanine--poly(phosphoribitol) ligase [K03367; EC 6.1.1.13]
* M395_09940: alanine transporter [K03739]
* M395_09935: D-alanine--poly(phosphoribitol) ligase [K14188; EC 6.1.1.13]
* M395_09930: D-alanyl transfer protein DltD [K03740]
* M395_06930: membrane protein [K14205; EC 2.3.2.3]
* M395_12380: lysyl-tRNA synthetase [K14205; EC 2.3.2.3]
